GCA_003697165.2 (dienerlab/2026_strain_course): fatty acid elongation -- saturated
Organism: an organism or community that the file does not name
88 reactions and 11 genes.

1. Dodecanoyl-[acyl-carrier protein]:malonyl-CoA C-acyltransferase(decarboxylating, oxoacyl- and enoyl-reducing), EC 2.3.1.85, 2.3.1.86
   H+ + NADH + (2E)-Dodecenoyl-[acp] => NAD + Dodecanoyl-ACP  (cytosol)
   Genes: CP033092_2_2089 or CP033092_2_2184 or CP033092_2_2491 or CP033092_2_3733 or CP033092_2_735

2. dodecanoyl-[acyl-carrier-protein]:malonyl-[acyl-carrier-protein] C-acyltransferase (decarboxylating), EC 2.3.1.179, 2.3.1.41
   H+ + Dodecanoyl-ACP + Malonyl-acyl-carrierprotein- => CO2 + 3-oxotetradecanoyl-acp + ACP  (cytosol)
   Genes: CP033092_2_1518 or CP033092_2_2089 or CP033092_2_2184 or CP033092_2_2788 or CP033092_2_2792 or CP033092_2_3733 or CP033092_2_735

3. (3R)-3-Hydroxytetradecanoyl-[acyl-carrier-protein]:NADP+ oxidoreductase, EC 2.3.1.85, 2.3.1.86
   NADP + HMA <=> H+ + NADPH + 3-oxotetradecanoyl-acp  (cytosol)
   Genes: CP033092_2_2089 or CP033092_2_2184 or CP033092_2_2790 or CP033092_2_3733 or CP033092_2_735

4. (3R)-3-Hydroxybutanoyl-[acyl-carrier-protein] hydro-lyase, EC 4.2.1.59
   (R)-3-Hydroxybutanoyl-[acyl-carrier protein] => H2O + But-2-enoyl-[acyl-carrier protein]  (cytosol)
   Genes: CP033092_2_2912 or CP033092_2_3589

5. Butyryl-[acyl-carrier protein]:malonyl-CoA C-acyltransferase(decarboxylating, oxoacyl- and enoyl-reducing), EC 2.3.1.85, 2.3.1.86
   H+ + NADH + But-2-enoyl-[acyl-carrier protein] => NAD + Butyryl-ACP  (cytosol)
   Genes: CP033092_2_2089 or CP033092_2_2184 or CP033092_2_2491 or CP033092_2_3733 or CP033092_2_735

6. butyryl-[acyl-carrier protein]:malonyl-[acyl-carrier-protein] C-acyltransferase (decarboxylating), EC 2.3.1.179, 2.3.1.41
   H+ + Butyryl-ACP + Malonyl-acyl-carrierprotein- => CO2 + 3-Oxohexanoyl-[acp] + ACP  (cytosol)
   Genes: CP033092_2_1518 or CP033092_2_2089 or CP033092_2_2184 or CP033092_2_2788 or CP033092_2_2792 or CP033092_2_3733 or CP033092_2_735

7. (3R)-3-Hydroxyhexanoyl-[acyl-carrier-protein]:NADP+ oxidoreductase, EC 2.3.1.85, 2.3.1.86
   NADP + D-3-Hydroxyhexanoyl-[acp] <=> H+ + NADPH + 3-Oxohexanoyl-[acp]  (cytosol)
   Genes: CP033092_2_2089 or CP033092_2_2184 or CP033092_2_2790 or CP033092_2_3733 or CP033092_2_735

8. Butyryl-[acyl-carrier protein]:malonyl-CoA C-acyltransferase(decarboxylating, oxoacyl- and enoyl-reducing and thioester-hydrolysing), EC 1.3.1.10, 1.3.1.104, 1.3.1.39
   H+ + NADPH + But-2-enoyl-[acyl-carrier protein] => NADP + Butyryl-ACP  (cytosol)
   Genes: CP033092_2_2491

9. 3-hydroxyacyl-[acyl-carrier-protein] dehydratase (n-C4:0), EC 4.2.1.59
   (R)-3-Hydroxyacyl-[acyl-carrier protein] <=> H2O + But-2-enoyl-[acyl-carrier protein]  (cytosol)
   Genes: CP033092_2_2912 or CP033092_2_3589

10. (3R)-3-Hydroxybutanoyl-[acyl-carrier-protein] hydro-lyase, EC 2.3.1.85, 2.3.1.86
   D-3-Hydroxyhexanoyl-[acp] <=> H2O + (2E)-Hexenoyl-[acp]  (cytosol)
   Genes: CP033092_2_2089 or CP033092_2_2184 or CP033092_2_2912 or CP033092_2_3589 or CP033092_2_3733 or CP033092_2_735

11. Hexanoyl-[acyl-carrier protein]:malonyl-CoA C-acyltransferase(decarboxylating, oxoacyl- and enoyl-reducing), EC 2.3.1.85, 2.3.1.86
   H+ + NADH + (2E)-Hexenoyl-[acp] => NAD + Hexanoyl-ACP  (cytosol)
   Genes: CP033092_2_2089 or CP033092_2_2184 or CP033092_2_2491 or CP033092_2_3733 or CP033092_2_735

12. hexanoyl-[acyl-carrier protein]:malonyl-[acyl-carrier-protein] C-acyltransferase (decarboxylating), EC 2.3.1.179, 2.3.1.41
   H+ + Hexanoyl-ACP + Malonyl-acyl-carrierprotein- => CO2 + 3-oxooctanoyl-acp + ACP  (cytosol)
   Genes: CP033092_2_1518 or CP033092_2_2089 or CP033092_2_2184 or CP033092_2_2788 or CP033092_2_2792 or CP033092_2_3733 or CP033092_2_735

13. (3R)-3-Hydroxyoctanoyl-[acyl-carrier-protein]:NADP+ oxidoreductase, EC 2.3.1.85, 2.3.1.86
   NADP + (R)-3-Hydroxyoctanoyl-[acyl-carrier protein] <=> H+ + NADPH + 3-oxooctanoyl-acp  (cytosol)
   Genes: CP033092_2_2089 or CP033092_2_2184 or CP033092_2_2790 or CP033092_2_3733 or CP033092_2_735

14. Hexanoyl-[acyl-carrier protein]:oxoacyl- and enoyl-reducing and thioester-hydrolysing), EC 2.3.1.85, 2.3.1.86
   H+ + NADPH + (2E)-Hexenoyl-[acp] => NADP + Hexanoyl-ACP  (cytosol)
   Genes: CP033092_2_2089 or CP033092_2_2184 or CP033092_2_2491 or CP033092_2_3733 or CP033092_2_735

15. (3R)-3-Hydroxypalmitoyl-[acyl-carrier-protein] hydro-lyase, EC 2.3.1.85, 2.3.1.86
   R-3-hydroxypalmitoyl-acyl-carrierprotein- <=> H2O + (2E)-Hexadecenoyl-[acp]  (cytosol)
   Genes: CP033092_2_2089 or CP033092_2_2184 or CP033092_2_2912 or CP033092_2_3589 or CP033092_2_3733 or CP033092_2_735

16. Hexadecanoyl-[acyl-carrier protein]:malonyl-CoA C-acyltransferase(decarboxylating, oxoacyl- and enoyl-reducing), EC 2.3.1.85, 2.3.1.86
   H+ + NADH + (2E)-Hexadecenoyl-[acp] => NAD + hexadecanoyl-acp  (cytosol)
   Genes: CP033092_2_2089 or CP033092_2_2184 or CP033092_2_2491 or CP033092_2_3733 or CP033092_2_735

17. Hexadecanoyl-[acyl-carrier protein:malonyl-CoA C-acyltransferase(decarboxylating, oxoacyl- and enoyl-reducing and thioester-hydrolysing), EC 2.3.1.85, 2.3.1.86
   H+ + NADPH + (2E)-Hexadecenoyl-[acp] => NADP + hexadecanoyl-acp  (cytosol)
   Genes: CP033092_2_2089 or CP033092_2_2184 or CP033092_2_2491 or CP033092_2_3733 or CP033092_2_735

18. trans hexadecenoyl-[acp] reductase, EC 1.3.1.9
   H+ + NADH + (2E)-Hexadecenoyl-[acp] => NAD + Palmitoyl-ACP  (cytosol)
   Genes: CP033092_2_2491

19. 3-oxoacyl-[acyl-carrier-protein] synthase (n-C18:0), EC 2.3.1.179, 2.3.1.41
   H+ + Malonyl-acyl-carrierprotein- + Palmitoyl-ACP => CO2 + ACP + 3-Oxooctadecanoyl-[acyl-carrier protein]  (cytosol)
   Genes: CP033092_2_1518 or CP033092_2_2788

20. 3-oxoacyl-[acyl-carrier-protein] reductase (n-C18:0), EC 1.1.1.100
   H+ + NADPH + 3-Oxooctadecanoyl-[acyl-carrier protein] <=> NADP + R-3-Hydroxyoctadecanoyl-acyl-carrierprotein-  (cytosol)
   Genes: CP033092_2_2790

21. 3-hydroxyacyl-[acyl-carrier-protein] dehydratase (n-C18:0), EC 4.2.1.59
   R-3-Hydroxyoctadecanoyl-acyl-carrierprotein- => H2O + trans-octadec-2-enoyl-[acyl-carrier protein]  (cytosol)
   Genes: CP033092_2_2912 or CP033092_2_3589

22. trans hexadecenoyl-[acp] reductase (NADPH, B-specific), EC 1.3.1.10, 1.3.1.104, 1.3.1.39
   H+ + NADPH + (2E)-Hexadecenoyl-[acp] <=> NADP + Palmitoyl-ACP  (cytosol)
   Genes: CP033092_2_2491

23. (3R)-3-Hydroxybutanoyl-[acyl-carrier-protein] hydro-lyase, EC 2.3.1.85, 2.3.1.86
   (R)-3-Hydroxyoctanoyl-[acyl-carrier protein] => H2O + (2E)-Octenoyl-[acp]  (cytosol)
   Genes: CP033092_2_2089 or CP033092_2_2184 or CP033092_2_2912 or CP033092_2_3589 or CP033092_2_3733 or CP033092_2_735

24. Octanoyl-[acyl-carrier protein]:malonyl-CoA C-acyltransferase(decarboxylating, oxoacyl- and enoyl-reducing), EC 2.3.1.85, 2.3.1.86
   H+ + NADH + (2E)-Octenoyl-[acp] => NAD + Octanoyl-ACP  (cytosol)
   Genes: CP033092_2_2089 or CP033092_2_2184 or CP033092_2_2491 or CP033092_2_3733 or CP033092_2_735

25. Octanoyl-[acyl-carrier protein]:malonyl-[acyl-carrier-protein] C-acyltransferase (decarboxylating), EC 2.3.1.179, 2.3.1.41
   H+ + Octanoyl-ACP + Malonyl-acyl-carrierprotein- => CO2 + 3-oxodecanoyl-acp + ACP  (cytosol)
   Genes: CP033092_2_1518 or CP033092_2_2089 or CP033092_2_2184 or CP033092_2_2788 or CP033092_2_2792 or CP033092_2_3733 or CP033092_2_735

26. (3R)-3-Hydroxydecanoyl-[acyl-carrier-protein]:NADP+ oxidoreductase, EC 2.3.1.85, 2.3.1.86
   H+ + NADPH + 3-oxodecanoyl-acp => NADP + (R)-3-Hydroxydecanoyl-[acyl-carrier protein]  (cytosol)
   Genes: CP033092_2_2089 or CP033092_2_2184 or CP033092_2_2790 or CP033092_2_3733 or CP033092_2_735

27. (3R)-3-Hydroxybutanoyl-[acyl-carrier-protein] hydro-lyase, EC 2.3.1.85, 2.3.1.86
   (R)-3-Hydroxydecanoyl-[acyl-carrier protein] <=> H2O + (2E)-Decenoyl-[acp]  (cytosol)
   Genes: CP033092_2_2089 or CP033092_2_2184 or CP033092_2_2912 or CP033092_2_3589 or CP033092_2_3733 or CP033092_2_735

28. Decanoyl-[acyl-carrier protein]:malonyl-CoA C-acyltransferase(decarboxylating, oxoacyl- and enoyl-reducing), EC 2.3.1.85, 2.3.1.86
   H+ + NADH + (2E)-Decenoyl-[acp] => NAD + Decanoyl-ACP  (cytosol)
   Genes: CP033092_2_2089 or CP033092_2_2184 or CP033092_2_2491 or CP033092_2_3733 or CP033092_2_735

29. Decanoyl-[acyl-carrier protein]:malonyl-[acyl-carrier-protein] C-acyltransferase (decarboxylating), EC 2.3.1.179, 2.3.1.41
   H+ + Decanoyl-ACP + Malonyl-acyl-carrierprotein- => CO2 + 3-oxododecanoyl-acp + ACP  (cytosol)
   Genes: CP033092_2_1518 or CP033092_2_2089 or CP033092_2_2184 or CP033092_2_2788 or CP033092_2_2792 or CP033092_2_3733 or CP033092_2_735

30. (3R)-3-Hydroxydodecanoyl-[acyl-carrier-protein]:NADP+ oxidoreductase, EC 2.3.1.85, 2.3.1.86
   NADP + D-3-Hydroxydodecanoyl-[acp] <=> H+ + NADPH + 3-oxododecanoyl-acp  (cytosol)
   Genes: CP033092_2_2089 or CP033092_2_2184 or CP033092_2_2790 or CP033092_2_3733 or CP033092_2_735

31. Decanoyl-[acyl-carrier protein]:malonyl-CoA C-acyltransferase(decarboxylating, oxoacyl- and enoyl-reducing and thioester-hydrolysing), EC 2.3.1.85, 2.3.1.86
   H+ + NADPH + (2E)-Decenoyl-[acp] => NADP + Decanoyl-ACP  (cytosol)
   Genes: CP033092_2_2089 or CP033092_2_2184 or CP033092_2_2491 or CP033092_2_3733 or CP033092_2_735

32. Octanoyl-[acyl-carrier protein]:malonyl-CoA C-acyltransferase(decarboxylating, oxoacyl- and enoyl-reducing and thioester-hydrolysing), EC 2.3.1.85, 2.3.1.86
   H+ + NADPH + (2E)-Octenoyl-[acp] => NADP + Octanoyl-ACP  (cytosol)
   Genes: CP033092_2_2089 or CP033092_2_2184 or CP033092_2_2491 or CP033092_2_3733 or CP033092_2_735

33. (3R)-3-Hydroxypalmitoyl-[acyl-carrier-protein] hydro-lyase, EC 2.3.1.85, 2.3.1.86
   HMA <=> H2O + (2E)-Tetradecenoyl-[acp]  (cytosol)
   Genes: CP033092_2_2089 or CP033092_2_2184 or CP033092_2_2912 or CP033092_2_3589 or CP033092_2_3733 or CP033092_2_735

34. Tetradecanoyl-[acyl-carrier protein]:malonyl-CoA C-acyltransferase(decarboxylating, oxoacyl- and enoyl-reducing), EC 2.3.1.85, 2.3.1.86
   H+ + NADH + (2E)-Tetradecenoyl-[acp] => NAD + Myristoyl-ACP  (cytosol)
   Genes: CP033092_2_2089 or CP033092_2_2184 or CP033092_2_2491 or CP033092_2_3733 or CP033092_2_735

35. Tetradecanoyl-[acyl-carrier protein]:malonyl-[acyl-carrier-protein] C-acyltransferase (decarboxylating), EC 2.3.1.179, 2.3.1.41
   H+ + Myristoyl-ACP + Malonyl-acyl-carrierprotein- => CO2 + 3-oxohexadecanoyl-acp + ACP  (cytosol)
   Genes: CP033092_2_1518 or CP033092_2_2089 or CP033092_2_2184 or CP033092_2_2788 or CP033092_2_2792 or CP033092_2_3733 or CP033092_2_735

36. (3R)-3-Hydroxypalmitoyl-[acyl-carrier-protein]:NADP+ oxidoreductase, EC 2.3.1.85, 2.3.1.86
   NADP + R-3-hydroxypalmitoyl-acyl-carrierprotein- <=> H+ + NADPH + 3-oxohexadecanoyl-acp  (cytosol)
   Genes: CP033092_2_2089 or CP033092_2_2184 or CP033092_2_2790 or CP033092_2_3733 or CP033092_2_735

37. Tetradecanoyl-[acyl-carrier protein]:malonyl-CoA C-acyltransferase(decarboxylating, oxoacyl- and enoyl-reducing and thioester-hydrolysing), EC 2.3.1.85, 2.3.1.86
   H+ + NADPH + (2E)-Tetradecenoyl-[acp] => NADP + Myristoyl-ACP  (cytosol)
   Genes: CP033092_2_2089 or CP033092_2_2184 or CP033092_2_2491 or CP033092_2_3733 or CP033092_2_735

38. (3R)-3-Hydroxybutanoyl-[acyl-carrier protein]:NADP+ oxidoreductase, EC 2.3.1.85, 2.3.1.86
   NADP + (R)-3-Hydroxybutanoyl-[acyl-carrier protein] <=> H+ + NADPH + Acetoacetyl-ACP  (cytosol)
   Genes: CP033092_2_2089 or CP033092_2_2184 or CP033092_2_2790 or CP033092_2_3733 or CP033092_2_735

39. Acyl-[acyl-carrier-protein]:malonyl-[acyl-carrier-protein] C-acyltransferase (decarboxylating), EC 2.3.1.179, 2.3.1.41
   H+ + Malonyl-acyl-carrierprotein- + Acetyl-ACP => CO2 + Acetoacetyl-ACP + ACP  (cytosol)
   Genes: CP033092_2_1518 or CP033092_2_2089 or CP033092_2_2184 or CP033092_2_2788 or CP033092_2_2792 or CP033092_2_3733 or CP033092_2_735

40. Dodecanoyl-[acyl-carrier protein]: malonyl-CoA C-acyltransferase(decarboxylating, oxoacyl- and enoyl-reducing and thioester-hydrolysing), EC 2.3.1.85, 2.3.1.86
   H+ + NADPH + (2E)-Dodecenoyl-[acp] => NADP + Dodecanoyl-ACP  (cytosol)
   Genes: CP033092_2_2089 or CP033092_2_2184 or CP033092_2_2491 or CP033092_2_3733 or CP033092_2_735

41. 4-methyl-3-oxo-hexanoyl-ACP:NADP+ oxidoreductase, EC 1.1.1.100
   H+ + NADPH + 4-methyl-3-oxo-hexanoyl-ACP <=> NADP + 4-methyl-3-hydroxy-hexanoyl-ACP  (cytosol)
   Genes: CP033092_2_2790

42. 6-methyl-3-oxo-octanoyl-ACP:NADP+ oxidoreductase, EC 1.1.1.100
   H+ + NADPH + 6-methyl-3-oxo-octanoyl-ACP <=> NADP + 6-methyl-3-hydroxy-octanoyl-ACP  (cytosol)
   Genes: CP033092_2_2790

43. 8-methyl-3-oxo-decanoyl-ACP:NADP+ oxidoreductase, EC 1.1.1.100
   H+ + NADPH + 8-methyl-3-oxo-decanoyl-ACP <=> NADP + 8-methyl-3-hydroxy-decanoyl-ACP  (cytosol)
   Genes: CP033092_2_2790

44. 10-methyl-3-oxo-dodecanoyl-ACP:NADP+ oxidoreductase, EC 1.1.1.100
   H+ + NADPH + 10-methyl-3-oxo-dodecanoyl-ACP <=> NADP + 10-methyl-3-hydroxy-dodecanoyl-ACP  (cytosol)
   Genes: CP033092_2_2790

45. 12-methyl-3-oxo-tetra-decanoyl-ACP:NADP+ oxidoreductase, EC 1.1.1.100
   H+ + NADPH + 12-methyl-3-oxo-tetra-decanoyl-ACP <=> NADP + 12-methyl-3-hydroxy-tetra-decanoyl-ACP  (cytosol)
   Genes: CP033092_2_2790

46. 14-methyl-3-oxo-hexa-decanoyl-ACP:NADP+ oxidoreductase, EC 1.1.1.100
   H+ + NADPH + 14-methyl-3-oxo-hexa-decanoyl-ACP <=> NADP + 14-methyl-3-hydroxy-hexa-decanoyl-ACP  (cytosol)
   Genes: CP033092_2_2790

47. 5-methyl-3-oxo-hexanoyl-ACP:NADP+ oxidoreductase, EC 1.1.1.100
   H+ + NADPH + 5-methyl-3-oxo-hexanoyl-ACP <=> NADP + 5-methyl-3-hydroxy-hexanoyl-ACP  (cytosol)
   Genes: CP033092_2_2790

48. 7-methyl-3-oxo-octanoyl-ACP:NADP+ oxidoreductase, EC 1.1.1.100
   H+ + NADPH + 7-methyl-3-oxo-octanoyl-ACP <=> NADP + 7-methyl-3-hydroxy-octanoyl-ACP  (cytosol)
   Genes: CP033092_2_2790

49. 9-methyl-3-oxo-decanoyl-ACP:NADP+ oxidoreductase, EC 1.1.1.100
   H+ + NADPH + 9-methyl-3-oxo-decanoyl-ACP <=> NADP + 9-methyl-3-hydroxy-decanoyl-ACP  (cytosol)
   Genes: CP033092_2_2790

50. 11-methyl-3-oxo-dodecanoyl-ACP:NADP+ oxidoreductase, EC 1.1.1.100
   H+ + NADPH + 11-methyl-3-oxo-dodecanoyl-ACP <=> NADP + 11-methyl-3-hydroxy-dodecanoyl-ACP  (cytosol)
   Genes: CP033092_2_2790

51. 13-methyl-3-oxo-tetra-decanoyl-ACP:NADP+ oxidoreductase, EC 1.1.1.100
   H+ + NADPH + 13-methyl-3-oxo-tetra-decanoyl-ACP <=> NADP + 13-methyl-3-hydroxy-tetra-decanoyl-ACP  (cytosol)
   Genes: CP033092_2_2790

52. 15-methyl-3-oxo-hexa-decanoyl-ACP:NADP+ oxidoreductase, EC 1.1.1.100
   H+ + NADPH + 15-methyl-3-oxo-hexa-decanoyl-ACP <=> NADP + 15-methyl-3-hydroxy-hexa-decanoyl-ACP  (cytosol)
   Genes: CP033092_2_2790

53. 4-methyl-3-oxo-pentanoyl-ACP:NADP+ oxidoreductase, EC 1.1.1.100
   H+ + NADPH + 4-methyl-3-oxo-pentanoyl-ACP <=> NADP + 4-methyl-3-hydroxy-pentanoyl-ACP  (cytosol)
   Genes: CP033092_2_2790

54. 6-methyl-3-oxo-heptanoyl-ACP:NADP+ oxidoreductase, EC 1.1.1.100
   H+ + NADPH + 6-methyl-3-oxo-heptanoyl-ACP <=> NADP + 6-methyl-3-hydroxy-heptanoyl-ACP  (cytosol)
   Genes: CP033092_2_2790

55. 8-methyl-3-oxo-nonanoyl-ACP:NADP+ oxidoreductase, EC 1.1.1.100
   H+ + NADPH + 8-methyl-3-oxo-nonanoyl-ACP <=> NADP + 8-methyl-3-hydroxy-nonanoyl-ACP  (cytosol)
   Genes: CP033092_2_2790

56. 10-methyl-3-oxo-undecanoyl-ACP:NADP+ oxidoreductase, EC 1.1.1.100
   H+ + NADPH + 10-methyl-3-oxo-undecanoyl-ACP <=> NADP + 10-methyl-3-hydroxy-undecanoyl-ACP  (cytosol)
   Genes: CP033092_2_2790

57. 12-methyl-3-oxo-tridecanoyl-ACP:NADP+ oxidoreductase, EC 1.1.1.100
   H+ + NADPH + 12-methyl-3-oxo-tridecanoyl-ACP <=> NADP + 12-methyl-3-hydroxy-tridecanoyl-ACP  (cytosol)
   Genes: CP033092_2_2790

58. 14-methyl-3-oxo-pentadecanoyl-ACP:NADP+ oxidoreductase, EC 1.1.1.100
   H+ + NADPH + 14-methyl-3-oxo-pentadecanoyl-ACP <=> NADP + 14-methyl-3-hydroxy-pentadecanoyl-ACP  (cytosol)
   Genes: CP033092_2_2790

59. 3-Hydroxyoctodecanoyl-ACP:NADP+ oxidoreductase, EC 1.1.1.100
   H+ + NADPH + 3-Oxooctodecanoyl-ACP <=> NADP + 3-Hydroxyoctodecanoyl-ACP  (cytosol)
   Genes: CP033092_2_2790

60. acyl-[acyl-carrier-protein]:NAD+ oxidoreductase, EC 1.3.1.9
   H+ + NADH + trans-2,3-Dehydroacyl-[acyl-carrier protein] => NAD + Acyl-[acyl-carrier protein]  (cytosol)
   Genes: CP033092_2_2491

61. Acyl-[acyl-carrier protein]:NADP+ oxidoreductase (A-specific), EC 1.3.1.10, 1.3.1.104, 1.3.1.39
   H+ + NADPH + trans-2,3-Dehydroacyl-[acyl-carrier protein] => NADP + Acyl-[acyl-carrier protein]  (cytosol)
   Genes: CP033092_2_2491

62. (3R)-3-Hydroxypalmitoyl-[acyl-carrier protein] hydro-lyase, EC 4.2.1.59
   R-3-hydroxypalmitoyl-acyl-carrierprotein- <=> H2O + 2-Hexadecenoyl-[acyl-carrier protein]  (cytosol)
   Genes: CP033092_2_2912 or CP033092_2_3589

63. rxn07579, EC 1.3.1.9
   H+ + NADH + (2E)-Octadecenoyl-[acp] => NAD + Stearoyl-[acyl-carrier protein]  (cytosol)
   Genes: CP033092_2_2491

64. 3-oxoacyl-[acyl-carrier-protein] synthase (n-C12:1), EC 2.3.1.179, 2.3.1.41
   H+ + Malonyl-acyl-carrierprotein- + cis-dec-3-enoyl-[acyl-carrier protein] => CO2 + ACP + 3-oxo-cis-dodec-5-enoyl-[acyl-carrier protein]  (cytosol)
   Genes: CP033092_2_1518 or CP033092_2_2788

65. 3-oxoacyl-[acyl-carrier-protein] reductase (n-C12:1), EC 1.1.1.100
   H+ + NADPH + 3-oxo-cis-dodec-5-enoyl-[acyl-carrier protein] <=> NADP + (R)-3-hydroxy-cis-dodec-5-enoyl-[acyl-carrier protein]  (cytosol)
   Genes: CP033092_2_2790

66. 3-hydroxyacyl-[acyl-carrier-protein] dehydratase (n-C12:1), EC 4.2.1.59
   (R)-3-hydroxy-cis-dodec-5-enoyl-[acyl-carrier protein] => H2O + trans-3-cis-5-dodecenoyl-[acyl-carrier protein]  (cytosol)
   Genes: CP033092_2_2912 or CP033092_2_3589

67. enoyl-[acyl-carrier-protein] reductase (NADH) (n-C12:1), EC 1.3.1.9
   H+ + NADH + trans-3-cis-5-dodecenoyl-[acyl-carrier protein] <=> NAD + cis-dodec-5-enoyl-[acyl-carrier protein]  (cytosol)
   Genes: CP033092_2_2491

68. 3-oxoacyl-[acyl-carrier-protein] synthase (n-C14:1), EC 2.3.1.179, 2.3.1.41
   H+ + Malonyl-acyl-carrierprotein- + cis-dodec-5-enoyl-[acyl-carrier protein] => CO2 + ACP + 3-oxo-cis-myristol-7-eoyl-[acyl-carrier protein]  (cytosol)
   Genes: CP033092_2_1518 or CP033092_2_2788

69. 3-oxoacyl-[acyl-carrier-protein] reductase (n-C14:1), EC 1.1.1.100
   H+ + NADPH + 3-oxo-cis-myristol-7-eoyl-[acyl-carrier protein] <=> NADP + (R)-3-hydroxy-cis-myristol-7-eoyl-[acyl-carrier protein]  (cytosol)
   Genes: CP033092_2_2790

70. 3-hydroxyacyl-[acyl-carrier-protein] dehydratase (n-C14:1), EC 4.2.1.59
   (R)-3-hydroxy-cis-myristol-7-eoyl-[acyl-carrier protein] => H2O + trans-3-cis-7-myristoleoyl-[acyl-carrier protein]  (cytosol)
   Genes: CP033092_2_2912 or CP033092_2_3589

71. enoyl-[acyl-carrier-protein] reductase (NADH) (n-C14:1), EC 1.3.1.9
   H+ + NADH + trans-3-cis-7-myristoleoyl-[acyl-carrier protein] <=> NAD + Tetradecenoyl-ACP  (cytosol)
   Genes: CP033092_2_2491

72. 3-oxoacyl-[acyl-carrier-protein] synthase (n-C16:1), EC 2.3.1.179, 2.3.1.41
   H+ + Malonyl-acyl-carrierprotein- + Tetradecenoyl-ACP => CO2 + ACP + 3-oxo-cis-palm-9-eoyl-[acyl-carrier protein]  (cytosol)
   Genes: CP033092_2_1518 or CP033092_2_2788

73. 3-oxoacyl-[acyl-carrier-protein] reductase (n-C16:1), EC 1.1.1.100
   H+ + NADPH + 3-oxo-cis-palm-9-eoyl-[acyl-carrier protein] <=> NADP + (R)-3-hydroxy-cis-palm-9-eoyl-[acyl-carrier protein]  (cytosol)
   Genes: CP033092_2_2790

74. 3-hydroxyacyl-[acyl-carrier-protein] dehydratase (n-C16:1), EC 4.2.1.59
   (R)-3-hydroxy-cis-palm-9-eoyl-[acyl-carrier protein] => H2O + trans-3-cis-9-palmitoleoyl-[acyl-carrier protein]  (cytosol)
   Genes: CP033092_2_2912 or CP033092_2_3589

75. enoyl-[acyl-carrier-protein] reductase (NADH) (n-C16:1), EC 1.3.1.9
   H+ + NADH + trans-3-cis-9-palmitoleoyl-[acyl-carrier protein] <=> NAD + Hexadecenoyl-ACP  (cytosol)
   Genes: CP033092_2_2491

76. 3-oxoacyl-[acyl-carrier-protein] synthase (n-C18:1), EC 2.3.1.179, 2.3.1.41
   H+ + Malonyl-acyl-carrierprotein- + Hexadecenoyl-ACP => CO2 + ACP + 3-oxo-cis-vacc-11-enoyl-[acyl-carrier protein]  (cytosol)
   Genes: CP033092_2_1518 or CP033092_2_2788

77. 3-oxoacyl-[acyl-carrier-protein] reductase (n-C18:1), EC 1.1.1.100
   H+ + NADPH + 3-oxo-cis-vacc-11-enoyl-[acyl-carrier protein] <=> NADP + (R)-3-hydroxy-cis-vacc-11-enoyl-[acyl-carrier protein]  (cytosol)
   Genes: CP033092_2_2790

78. 3-hydroxyacyl-[acyl-carrier-protein] dehydratase (n-C18:1), EC 4.2.1.59
   (R)-3-hydroxy-cis-vacc-11-enoyl-[acyl-carrier protein] => H2O + trans-3-cis-11-vacceoyl-[acyl-carrier protein]  (cytosol)
   Genes: CP033092_2_2912 or CP033092_2_3589

79. enoyl-[acyl-carrier-protein] reductase (NADH) (n-C18:1), EC 1.3.1.9
   H+ + NADH + trans-3-cis-11-vacceoyl-[acyl-carrier protein] <=> NAD + Octadecenoyl-ACP  (cytosol)
   Genes: CP033092_2_2491

80. enoyl-[acyl-carrier-protein] reductase (NADPH) (n-C18:1), EC 1.3.1.10, 1.3.1.104, 1.3.1.39
   H+ + NADPH + trans-3-cis-11-vacceoyl-[acyl-carrier protein] <=> NADP + Octadecenoyl-ACP  (cytosol)
   Genes: CP033092_2_2491

81. enoyl-[acyl-carrier-protein] reductase (NADPH) (n-C16:1), EC 1.3.1.10, 1.3.1.104, 1.3.1.39
   H+ + NADPH + trans-3-cis-9-palmitoleoyl-[acyl-carrier protein] <=> NADP + Hexadecenoyl-ACP  (cytosol)
   Genes: CP033092_2_2491

82. enoyl-[acyl-carrier-protein] reductase (NADPH) (n-C14:1), EC 1.3.1.10, 1.3.1.104, 1.3.1.39
   H+ + NADPH + trans-3-cis-7-myristoleoyl-[acyl-carrier protein] <=> NADP + Tetradecenoyl-ACP  (cytosol)
   Genes: CP033092_2_2491

83. enoyl-[acyl-carrier-protein] reductase (NADPH) (n-C12:1), EC 1.3.1.10, 1.3.1.104, 1.3.1.39
   H+ + NADPH + trans-3-cis-5-dodecenoyl-[acyl-carrier protein] <=> NADP + cis-dodec-5-enoyl-[acyl-carrier protein]  (cytosol)
   Genes: CP033092_2_2491

84. b-ketoacyl synthetase (Iso-C14:0), EC 2.3.1.179, 2.3.1.41
   12 H+ + 8 NADPH + 4 Malonyl-acyl-carrierprotein- + Iso-C6:0 ACP => 4 H2O + 4 CO2 + 8 NADP + 4 ACP + Iso-C14:0 ACP  (cytosol)
   Genes: CP033092_2_1518 or CP033092_2_2788

85. b-ketoacyl synthetase (Iso-C15:0), EC 2.3.1.179, 2.3.1.41
   12 H+ + 8 NADPH + 4 Malonyl-acyl-carrierprotein- + Iso-C7:0 ACP => 4 H2O + 4 CO2 + 8 NADP + 4 ACP + iso-C15:0 ACP  (cytosol)
   Genes: CP033092_2_1518 or CP033092_2_2788

86. b-ketoacyl synthetase (C15:0), EC 2.3.1.179, 2.3.1.41
   15 H+ + 10 NADPH + 5 Malonyl-acyl-carrierprotein- + Fatty Acid (n-C5:0 ACP) => 5 H2O + 5 CO2 + 10 NADP + 5 ACP + pentadecanoyl-ACP (n-C15:0ACP)  (cytosol)
   Genes: CP033092_2_1518 or CP033092_2_2788

87. b-ketoacyl synthetase (Iso-C16:0), EC 2.3.1.179, 2.3.1.41
   15 H+ + 10 NADPH + 5 Malonyl-acyl-carrierprotein- + Iso-C6:0 ACP => 5 H2O + 5 CO2 + 10 NADP + 5 ACP + Iso-C16:0 ACP  (cytosol)
   Genes: CP033092_2_1518 or CP033092_2_2788

88. b-ketoacyl synthetase (C17:0), EC 2.3.1.179, 2.3.1.41
   18 H+ + 12 NADPH + 6 Malonyl-acyl-carrierprotein- + Fatty Acid (n-C5:0 ACP) => 6 H2O + 6 CO2 + 12 NADP + 6 ACP + heptadecanoyl-ACP (n-C17:0ACP)  (cytosol)
   Genes: CP033092_2_1518 or CP033092_2_2788

Genes: CP033092_2_2089, CP033092_2_2184, CP033092_2_2491, CP033092_2_3733, CP033092_2_735, CP033092_2_2912, CP033092_2_3589, CP033092_2_2790, CP033092_2_1518, CP033092_2_2788, CP033092_2_2792